A KEGG organism pathway
Organism: Pseudomonas sp. MRSN12121 (Prokaryotes > Bacteria > other Gammaproteobacteria > Pseudomonas)
Genes are placed on KEGG's reference pathway by orthology. The organism may not use every step.

## Reaction sequence 1
(1) beta-D-Glucose 6-phosphate => D-Glucono-1,5-lactone 6-phosphate. beta-D-Glucose 6-phosphate + NADP+ <=> D-Glucono-1,5-lactone 6-phosphate + NADPH + H+ (R02736, EC 1.1.1.363, 1.1.1.49). Catalysed by glucose-6-phosphate 1-dehydrogenase: TO66_14615, TO66_24035. Alternatively: beta-D-Glucose 6-phosphate + NAD+ <=> D-Glucono-1,5-lactone 6-phosphate + NADH + H+ (R10907, EC 1.1.1.363). Catalysed by glucose-6-phosphate 1-dehydrogenase: TO66_14615, TO66_24035.
(2) D-Glucono-1,5-lactone 6-phosphate => 6-Phospho-D-gluconate. D-Glucono-1,5-lactone 6-phosphate + H2O <=> 6-Phospho-D-gluconate (R02035, EC 3.1.1.31). Catalysed by 6-phosphogluconolactonase: TO66_24030; 6-phosphogluconolactonase: TO66_13855.
(3) 6-Phospho-D-gluconate => D-Ribulose 5-phosphate. 6-Phospho-D-gluconate + NADP+ <=> D-Ribulose 5-phosphate + CO2 + NADPH + H+ (R01528, EC 1.1.1.44). Catalysed by 6-phosphogluconate dehydrogenase: TO66_14610. Alternatively: 6-Phospho-D-gluconate + NAD+ <=> D-Ribulose 5-phosphate + CO2 + NADH + H+ (R10221, EC 1.1.1.343). Catalysed by 6-phosphogluconate dehydrogenase: TO66_14610.
(4) D-Ribulose 5-phosphate <=> D-Xylulose 5-phosphate (R01529, EC 5.1.3.1). Catalysed by ribulose-phosphate 3-epimerase: TO66_28375.
(5) From the product of step 3: D-Ribulose 5-phosphate <=> D-Ribose 5-phosphate. D-Ribose 5-phosphate <=> D-Ribulose 5-phosphate (R01056, EC 5.3.1.6). Catalysed by ribose 5-phosphate isomerase A: TO66_29825.
(6) D-Ribose 5-phosphate + D-Xylulose 5-phosphate <=> Sedoheptulose 7-phosphate + D-Glyceraldehyde 3-phosphate. Sedoheptulose 7-phosphate + D-Glyceraldehyde 3-phosphate <=> D-Ribose 5-phosphate + D-Xylulose 5-phosphate (R01641, EC 2.2.1.1). Catalysed by transketolase: TO66_29265.
(7) Sedoheptulose 7-phosphate + D-Glyceraldehyde 3-phosphate <=> D-Erythrose 4-phosphate + D-Fructose 6-phosphate (R08575, EC 2.2.1.2). Catalysed by transaldolase: TO66_10100.
(8) D-Erythrose 4-phosphate + D-Xylulose 5-phosphate <=> D-Fructose 6-phosphate + D-Glyceraldehyde 3-phosphate. D-Fructose 6-phosphate + D-Glyceraldehyde 3-phosphate <=> D-Erythrose 4-phosphate + D-Xylulose 5-phosphate (R01067, EC 2.2.1.1). Catalysed by transketolase: TO66_29265.
(9) D-Fructose 6-phosphate <=> alpha-D-Glucose 6-phosphate. alpha-D-Glucose 6-phosphate <=> D-Fructose 6-phosphate (R13199, EC 5.3.1.9). Catalysed by glucose-6-phosphate isomerase: TO66_26780.
(10) alpha-D-Glucose 6-phosphate <=> beta-D-Glucose 6-phosphate (R02739, EC 5.3.1.9). Catalysed by glucose-6-phosphate isomerase: TO66_26780.

## Reaction sequence 2
(1) Acetyl-CoA + Oxaloacetate <=> Citrate. Citrate + CoA <=> Acetyl-CoA + H2O + Oxaloacetate (R00351, EC 2.3.3.1, 2.3.3.5). Catalysed by citrate synthase: gltA (TO66_08525); 2-methylcitrate synthase: TO66_09550.
(2) Citrate => Isocitrate. Citrate <=> cis-Aconitate + H2O (R01325, EC 4.2.1.3). Catalysed by aconitate hydratase 2 / 2-methylisocitrate dehydratase: TO66_12885; aconitate hydratase A / 2-methylisocitrate dehydratase: TO66_09875. Then: Isocitrate <=> cis-Aconitate + H2O (R01900, EC 4.2.1.3). Catalysed by aconitate hydratase 2 / 2-methylisocitrate dehydratase: TO66_12885; aconitate hydratase A / 2-methylisocitrate dehydratase: TO66_09875. Alternatively: Citrate <=> Isocitrate (R01324, EC 4.2.1.3). Catalysed by aconitate hydratase 2 / 2-methylisocitrate dehydratase: TO66_12885; aconitate hydratase A / 2-methylisocitrate dehydratase: TO66_09875.
(3) Isocitrate => 2-Oxoglutarate. Isocitrate + NADP+ <=> Oxalosuccinate + NADPH + H+ (R01899, EC 1.1.1.42). Catalysed by isocitrate dehydrogenase: TO66_20155, TO66_20160. Then: Oxalosuccinate <=> 2-Oxoglutarate + CO2 (R00268, EC 1.1.1.42). Catalysed by isocitrate dehydrogenase: TO66_20155, TO66_20160. Alternatively: Isocitrate + NADP+ <=> 2-Oxoglutarate + CO2 + NADPH + H+ (R00267, EC 1.1.1.42). Catalysed by isocitrate dehydrogenase: TO66_20155, TO66_20160.
(4) 2-Oxoglutarate + Enzyme N6-(lipoyl)lysine => [Dihydrolipoyllysine-residue succinyltransferase] S-succinyldihydrolipoyllysine. 2-Oxoglutarate + Thiamin diphosphate <=> 3-Carboxy-1-hydroxypropyl-ThPP + CO2 (R00621, EC 1.2.4.2). Catalysed by 2-oxoglutarate dehydrogenase E1 component: TO66_08550. Then: 3-Carboxy-1-hydroxypropyl-ThPP + Enzyme N6-(lipoyl)lysine <=> [Dihydrolipoyllysine-residue succinyltransferase] S-succinyldihydrolipoyllysine + Thiamin diphosphate (R03316, EC 1.2.4.2). Catalysed by 2-oxoglutarate dehydrogenase E1 component: TO66_08550. Alternatively: 2-Oxoglutarate + Enzyme N6-(lipoyl)lysine <=> [Dihydrolipoyllysine-residue succinyltransferase] S-succinyldihydrolipoyllysine + CO2 (R01700, EC 1.2.4.2). Catalysed by 2-oxoglutarate dehydrogenase E1 component: TO66_08550.
(5) [Dihydrolipoyllysine-residue succinyltransferase] S-succinyldihydrolipoyllysine => Succinyl-CoA + Enzyme N6-(dihydrolipoyl)lysine. Succinyl-CoA + Enzyme N6-(dihydrolipoyl)lysine <=> CoA + [Dihydrolipoyllysine-residue succinyltransferase] S-succinyldihydrolipoyllysine (R02570, EC 2.3.1.61). Catalysed by 2-oxoglutarate dehydrogenase E2 component (dihydrolipoamide succinyltransferase): TO66_08555.
(6) Enzyme N6-(dihydrolipoyl)lysine => Enzyme N6-(lipoyl)lysine. Enzyme N6-(dihydrolipoyl)lysine + NAD+ <=> Enzyme N6-(lipoyl)lysine + NADH + H+ (R07618, EC 1.8.1.4). Catalysed by dihydrolipoyl dehydrogenase: TO66_08560, TO66_12325, TO66_31455.
(7) Succinyl-CoA <=> Succinate. ATP + Succinate + CoA <=> ADP + Orthophosphate + Succinyl-CoA (R00405, EC 6.2.1.5). Catalysed by succinyl-CoA synthetase alpha subunit: TO66_08570; succinyl-CoA synthetase beta subunit: sucC (TO66_08565). Alternatively: Succinyl-CoA + Acetate <=> Acetyl-CoA + Succinate (R10343, EC 2.8.3.18). Catalysed by succinyl-CoA:acetate CoA-transferase: TO66_00560.
(8) Succinate <=> Fumarate. Quinone + Succinate <=> Hydroquinone + Fumarate (R02164, EC 1.3.5.1). Catalysed by succinate dehydrogenase flavoprotein subunit: sdhA (TO66_08540); succinate dehydrogenase iron-sulfur subunit: sdhB (TO66_08545); succinate dehydrogenase cytochrome b subunit: TO66_08530; succinate dehydrogenase membrane anchor subunit: TO66_08535.
(9) Fumarate <=> (S)-Malate. (S)-Malate <=> Fumarate + H2O (R01082, EC 4.2.1.2). Catalysed by fumarate hydratase, class I: TO66_24575; fumarate hydratase, class II: aspA (TO66_04665), TO66_22670.
(10) (S)-Malate => Oxaloacetate. (S)-Malate + Quinone <=> Oxaloacetate + Hydroquinone (R00361, EC 1.1.5.4). Catalysed by malate dehydrogenase (quinone): TO66_26055.

## Reaction sequence 3
(1) Oxaloacetate + Propanoyl-CoA <=> 2-Methylcitrate. 2-Methylcitrate + CoA <=> Propanoyl-CoA + Oxaloacetate + H2O (R00931, EC 2.3.3.5). Catalysed by 2-methylcitrate synthase: TO66_09550.
(2) 2-Methylcitrate => 2-Methyl-trans-aconitate. 2-Methylcitrate <=> 2-Methyl-trans-aconitate + H2O (R11263, EC 4.2.1.117). Catalysed by 2-methylcitrate dehydratase (2-methyl-trans-aconitate forming): TO66_09555.
(3) 2-Methyl-trans-aconitate <=> (Z)-But-2-ene-1,2,3-tricarboxylate (R11264, EC 5.3.3.-). Catalysed by 2-methylaconitate isomerase: TO66_09560.
- Alternative to steps 2-3: 2-Methylcitrate => (Z)-But-2-ene-1,2,3-tricarboxylate. 2-Methylcitrate <=> (Z)-But-2-ene-1,2,3-tricarboxylate + H2O (R04424, EC 4.2.1.79). Catalysed by 2-methylcitrate dehydratase: prpD (TO66_09565).
(4) (Z)-But-2-ene-1,2,3-tricarboxylate <=> (2S,3R)-3-Hydroxybutane-1,2,3-tricarboxylate. (2S,3R)-3-Hydroxybutane-1,2,3-tricarboxylate <=> (Z)-But-2-ene-1,2,3-tricarboxylate + H2O (R04425, EC 4.2.1.99). Catalysed by aconitate hydratase 2 / 2-methylisocitrate dehydratase: TO66_12885; aconitate hydratase A / 2-methylisocitrate dehydratase: TO66_09875.
(5) (2S,3R)-3-Hydroxybutane-1,2,3-tricarboxylate <=> Succinate. (2S,3R)-3-Hydroxybutane-1,2,3-tricarboxylate <=> Pyruvate + Succinate (R00409, EC 4.1.3.30). Catalysed by isocitrate/methylisocitrate lyase: TO66_20200; methylisocitrate lyase: prpB (TO66_09545).
(6) Succinate <=> Fumarate. Reaction R02164 (sdhA, sdhB, TO66_08530, TO66_08535), as in step 8 of reaction sequence 2.
(7) Fumarate <=> (S)-Malate. Reaction R01082 (TO66_24575, aspA, TO66_22670), as in step 9 of reaction sequence 2.
(8) (S)-Malate => Oxaloacetate. Reaction R00361 (TO66_26055), as in step 10 of reaction sequence 2.

## Reaction sequence 4
(1) Glycerone phosphate <=> D-Glyceraldehyde 3-phosphate. D-Glyceraldehyde 3-phosphate <=> Glycerone phosphate (R01015, EC 5.3.1.1). Catalysed by triosephosphate isomerase (TIM): TO66_04240.
(2) D-Glyceraldehyde 3-phosphate <=> 3-Phospho-D-glyceroyl phosphate. D-Glyceraldehyde 3-phosphate + Orthophosphate + NAD+ <=> 3-Phospho-D-glyceroyl phosphate + NADH + H+ (R01061, EC 1.2.1.12). Catalysed by glyceraldehyde 3-phosphate dehydrogenase (phosphorylating): TO66_10005, gapA (TO66_24100).
(3) 3-Phospho-D-glyceroyl phosphate <=> 3-Phospho-D-glycerate. ATP + 3-Phospho-D-glycerate <=> ADP + 3-Phospho-D-glyceroyl phosphate (R01512, EC 2.7.2.3). Catalysed by phosphoglycerate kinase: TO66_29255.
(4) 3-Phospho-D-glycerate <=> 2-Phospho-D-glycerate. 2-Phospho-D-glycerate <=> 3-Phospho-D-glycerate (R01518, EC 5.4.2.12). Catalysed by 2,3-bisphosphoglycerate-independent phosphoglycerate mutase: TO66_01790.
(5) 2-Phospho-D-glycerate <=> Phosphoenolpyruvate. 2-Phospho-D-glycerate <=> Phosphoenolpyruvate + H2O (R00658, EC 4.2.1.11). Catalysed by enolase 1/2/3: eno (TO66_05995).
(6) Phosphoenolpyruvate => Pyruvate. ATP + Pyruvate <=> ADP + Phosphoenolpyruvate (R00200, EC 2.7.1.40). Catalysed by pyruvate kinase: TO66_08395, TO66_24555.

## Reaction sequence 5
(1) beta-D-Glucose 6-phosphate => D-Glucono-1,5-lactone 6-phosphate. Reaction R02736 (TO66_14615, TO66_24035), as in step 1 of reaction sequence 1.
(2) D-Glucono-1,5-lactone 6-phosphate => 6-Phospho-D-gluconate. Reaction R02035 (TO66_24030, TO66_13855), as in step 2 of reaction sequence 1.
(3) 6-Phospho-D-gluconate => 2-Dehydro-3-deoxy-6-phospho-D-gluconate. 6-Phospho-D-gluconate <=> 2-Dehydro-3-deoxy-6-phospho-D-gluconate + H2O (R02036, EC 4.2.1.12). Catalysed by phosphogluconate dehydratase: TO66_24095.
(4) 2-Dehydro-3-deoxy-6-phospho-D-gluconate <=> D-Glyceraldehyde 3-phosphate + Pyruvate (R05605, EC 4.1.2.14). Catalysed by 2-dehydro-3-deoxyphosphogluconate aldolase / (4S)-4-hydroxy-2-oxoglutarate aldolase: TO66_24025.

## Reaction sequence 6
(1) Glycine + Lipoylprotein <=> [Protein]-S8-aminomethyldihydrolipoyllysine + CO2 (R03425, EC 1.4.4.2). Catalysed by glycine cleavage system P protein (glycine dehydrogenase): TO66_24185, TO66_30045.
(2) [Protein]-S8-aminomethyldihydrolipoyllysine + Tetrahydrofolate <=> Dihydrolipoylprotein + 5,10-Methylenetetrahydrofolate + Ammonia (R04125, EC 2.1.2.10). Catalysed by glycine cleavage system T protein (aminomethyltransferase): gcvT (TO66_24195), TO66_30060.
(3) Dihydrolipoylprotein => Lipoylprotein. Dihydrolipoylprotein + NAD+ <=> Lipoylprotein + NADH + H+ (R03815, EC 1.8.1.4). Catalysed by dihydrolipoyl dehydrogenase: TO66_08560, TO66_12325, TO66_31455.
(4) From the substrate of step 2: Glycine + Tetrahydrofolate => Ammonia + 5,10-Methylenetetrahydrofolate. Glycine + Tetrahydrofolate + NAD+ <=> 5,10-Methylenetetrahydrofolate + Ammonia + CO2 + NADH + H+ (R01221, EC 1.4.1.27). Catalysed by glycine cleavage system P protein (glycine dehydrogenase): TO66_24185, TO66_30045; dihydrolipoyl dehydrogenase: TO66_08560, TO66_12325, TO66_31455; glycine cleavage system T protein (aminomethyltransferase): gcvT, TO66_30060; glycine cleavage system H protein: TO66_24180, TO66_30055.

## Reaction sequence 7
(1) 3-Phospho-D-glycerate => 3-Phosphonooxypyruvate. 3-Phospho-D-glycerate + NAD+ <=> 3-Phosphonooxypyruvate + NADH + H+ (R01513, EC 1.1.1.95). Catalysed by D-3-phosphoglycerate dehydrogenase / 2-oxoglutarate reductase: TO66_29855.
(2) 3-Phosphonooxypyruvate => O-Phospho-L-serine. O-Phospho-L-serine + 2-Oxoglutarate <=> 3-Phosphonooxypyruvate + L-Glutamate (R04173, EC 2.6.1.52). Catalysed by phosphoserine aminotransferase: TO66_22595.
(3) O-Phospho-L-serine => L-Serine. O-Phospho-L-serine + H2O <=> L-Serine + Orthophosphate (R00582, EC 3.1.3.3). Catalysed by phosphoserine phosphatase: TO66_02640; phosphoserine / homoserine phosphotransferase: thrH (TO66_09515).

## Reaction sequence 8
(1) L-Serine => O-Acetyl-L-serine. L-Serine + Acetyl-CoA <=> O-Acetyl-L-serine + CoA (R00586, EC 2.3.1.30). Catalysed by serine O-acetyltransferase: TO66_01335, TO66_25335.
(2) O-Acetyl-L-serine + Hydrogen sulfide => L-Cysteine. O-Acetyl-L-serine + Hydrogen sulfide <=> L-Cysteine + Acetate (R00897, EC 2.5.1.47). Catalysed by cysteine synthase: TO66_07495.

## Reaction sequence 9 (genes listed for only part of it)
(1) CO2 + D-Ribulose 1,5-bisphosphate => 3-Phospho-D-glycerate. Reaction R00024. No gene is listed for this step.
(2) 3-Phospho-D-glycerate <=> 3-Phospho-D-glyceroyl phosphate. Reaction R01512 (TO66_29255), as in step 3 of reaction sequence 4.
(3) 3-Phospho-D-glyceroyl phosphate <=> D-Glyceraldehyde 3-phosphate. Reaction R01061 (TO66_10005, gapA), as in step 2 of reaction sequence 4.
(4) D-Glyceraldehyde 3-phosphate <=> Glycerone phosphate. Reaction R01015 (TO66_04240), as in step 1 of reaction sequence 4.
(5) D-Glyceraldehyde 3-phosphate + Glycerone phosphate <=> D-Fructose 1,6-bisphosphate. D-Fructose 1,6-bisphosphate <=> Glycerone phosphate + D-Glyceraldehyde 3-phosphate (R01068, EC 4.1.2.13). Catalysed by fructose-bisphosphate aldolase, class II: TO66_29240.
(6) D-Fructose 1,6-bisphosphate => D-Fructose 6-phosphate. D-Fructose 1,6-bisphosphate + H2O <=> D-Fructose 6-phosphate + Orthophosphate (R00762, EC 3.1.3.11). Catalysed by fructose-1,6-bisphosphatase I: TO66_01910.
(7) D-Fructose 6-phosphate + D-Glyceraldehyde 3-phosphate <=> D-Erythrose 4-phosphate + D-Xylulose 5-phosphate. Reaction R01067 (TO66_29265), as in step 8 of reaction sequence 1.
(8) D-Erythrose 4-phosphate + Glycerone phosphate => Sedoheptulose 1,7-bisphosphate. Sedoheptulose 1,7-bisphosphate <=> Glycerone phosphate + D-Erythrose 4-phosphate (R01829, EC 4.1.2.13). Catalysed by fructose-bisphosphate aldolase, class II: TO66_29240.
(9) From the product of step 7: D-Erythrose 4-phosphate + D-Fructose 6-phosphate <=> Sedoheptulose 7-phosphate + D-Glyceraldehyde 3-phosphate. Reaction R08575 (TO66_10100), as in step 7 of reaction sequence 1.
(10) From the product of step 8: Sedoheptulose 1,7-bisphosphate => Sedoheptulose 7-phosphate. Reaction R01845. No gene is listed for this step.
(11) Sedoheptulose 7-phosphate + D-Glyceraldehyde 3-phosphate <=> D-Ribose 5-phosphate + D-Xylulose 5-phosphate. Reaction R01641 (TO66_29265), as in step 6 of reaction sequence 1.
(12) D-Ribose 5-phosphate <=> D-Ribulose 5-phosphate. Reaction R01056 (TO66_29825), as in step 5 of reaction sequence 1.
(13) From the product of step 11: D-Xylulose 5-phosphate <=> D-Ribulose 5-phosphate. Reaction R01529 (TO66_28375), as in step 4 of reaction sequence 1.
(14) D-Ribulose 5-phosphate => D-Ribulose 1,5-bisphosphate. Reaction R01523. No gene is listed for this step.

## Reaction sequence 10 (genes listed for only part of it)
(1) Glycine => L-Serine. 5,10-Methylenetetrahydrofolate + Glycine + H2O <=> Tetrahydrofolate + L-Serine (R00945, EC 2.1.2.1). Catalysed by glycine hydroxymethyltransferase: glyA (TO66_27175), glyA (TO66_29005).
(2) L-Serine => Hydroxypyruvate. Reaction R00588. No gene is listed for this step.
(3) Hydroxypyruvate => D-Glycerate. D-Glycerate + NAD+ <=> Hydroxypyruvate + NADH + H+ (R01388, EC 1.1.1.29). Catalysed by glycerate dehydrogenase: TO66_25990.
(4) D-Glycerate => 2-Phospho-D-glycerate. D-Glycerate + ATP <=> 2-Phospho-D-glycerate + ADP (R08572, EC 2.7.1.165). Catalysed by glycerate 2-kinase: TO66_08400.
(5) 2-Phospho-D-glycerate <=> Phosphoenolpyruvate. Reaction R00658 (eno), as in step 5 of reaction sequence 4.
(6) Phosphoenolpyruvate => Oxaloacetate. Orthophosphate + Oxaloacetate <=> H2O + Phosphoenolpyruvate + CO2 (R00345, EC 4.1.1.31). Catalysed by phosphoenolpyruvate carboxylase: TO66_05750.
(7) Oxaloacetate <=> (S)-Malate. Reaction R00342. No gene is listed for this step.
(8) (S)-Malate => L-Malyl-CoA. Reaction R01256. No gene is listed for this step.
(9) L-Malyl-CoA <=> Glyoxylate. Reaction R00473. No gene is listed for this step.
(10) Glyoxylate => Glycine. Reaction R00588. No gene is listed for this step.

## Reaction sequence 11 (genes listed for only part of it)
(1) Acetyl-CoA + Oxaloacetate <=> Citrate. Reaction R00351 (gltA, TO66_09550), as in step 1 of reaction sequence 2.
(2) Citrate => cis-Aconitate. Reaction R01325 (TO66_12885, TO66_09875), as in step 2 of reaction sequence 2.
(3) cis-Aconitate => Isocitrate. Reaction R01900 (TO66_12885, TO66_09875), as in step 2 of reaction sequence 2.
(4) Isocitrate => Glyoxylate. Isocitrate <=> Succinate + Glyoxylate (R00479, EC 4.1.3.1). Catalysed by isocitrate/methylisocitrate lyase: TO66_20200.
(5) Acetyl-CoA + Glyoxylate <=> (S)-Malate. (S)-Malate + CoA <=> Acetyl-CoA + H2O + Glyoxylate (R00472, EC 2.3.3.9). Catalysed by malate synthase: TO66_28885.
(6) (S)-Malate <=> Oxaloacetate. Reaction R00342. No gene is listed for this step.

## Further reactions
- Acetyl-CoA => Malonyl-CoA. ATP + Acetyl-CoA + HCO3- <=> ADP + Orthophosphate + Malonyl-CoA (R00742, EC 6.4.1.2). Catalysed by acetyl-CoA carboxylase, biotin carboxylase subunit: TO66_03205; acetyl-CoA carboxylase carboxyl transferase subunit alpha: TO66_05975; acetyl-CoA carboxylase carboxyl transferase subunit beta: TO66_10545; acetyl-CoA carboxylase biotin carboxyl carrier protein: TO66_03210.
- 3-Hydroxypropionyl-CoA => Propenoyl-CoA. 3-Hydroxypropionyl-CoA <=> Propenoyl-CoA + H2O (R03045, EC 4.2.1.17). Catalysed by 3-hydroxyacyl-CoA dehydrogenase / enoyl-CoA hydratase / 3-hydroxybutyryl-CoA epimerase: TO66_09215; 3-hydroxyacyl-CoA dehydrogenase / enoyl-CoA hydratase / 3-hydroxybutyryl-CoA epimerase / enoyl-CoA isomerase: fadB (TO66_09930).
- (S)-Methylmalonyl-CoA => (R)-Methylmalonyl-CoA. (R)-Methylmalonyl-CoA <=> (S)-Methylmalonyl-CoA (R02765, EC 5.1.99.1). Catalysed by methylmalonyl-CoA/ethylmalonyl-CoA epimerase: TO66_13915.
- Crotonoyl-CoA <=> (S)-3-Hydroxybutanoyl-CoA. (S)-3-Hydroxybutanoyl-CoA <=> Crotonoyl-CoA + H2O (R03026, EC 4.2.1.17). Catalysed by 3-hydroxyacyl-CoA dehydrogenase / enoyl-CoA hydratase / 3-hydroxybutyryl-CoA epimerase: TO66_09215; 3-hydroxyacyl-CoA dehydrogenase / enoyl-CoA hydratase / 3-hydroxybutyryl-CoA epimerase / enoyl-CoA isomerase: fadB.
- (S)-3-Hydroxybutanoyl-CoA <=> Acetoacetyl-CoA. (S)-3-Hydroxybutanoyl-CoA + NAD+ <=> Acetoacetyl-CoA + NADH + H+ (R01975, EC 1.1.1.35). Catalysed by 3-hydroxyacyl-CoA dehydrogenase / enoyl-CoA hydratase / 3-hydroxybutyryl-CoA epimerase: TO66_09215; 3-hydroxyacyl-CoA dehydrogenase / enoyl-CoA hydratase / 3-hydroxybutyryl-CoA epimerase / enoyl-CoA isomerase: fadB.
- Acetoacetyl-CoA <=> Acetyl-CoA. 2 Acetyl-CoA <=> CoA + Acetoacetyl-CoA (R00238, EC 2.3.1.9). Catalysed by acetyl-CoA C-acetyltransferase: TO66_03375, TO66_09210, TO66_11545, TO66_14970, TO66_15630, TO66_18475, TO66_26795.
- Pyruvate => Phosphoenolpyruvate. ATP + Pyruvate + H2O <=> AMP + Phosphoenolpyruvate + Orthophosphate (R00199, EC 2.7.9.2). Catalysed by pyruvate, water dikinase: TO66_09575.
- (R)-3-Hydroxybutanoyl-CoA <=> Crotonoyl-CoA. (R)-3-Hydroxybutanoyl-CoA <=> Crotonoyl-CoA + H2O (R03027, EC 4.2.1.55). Catalysed by 3-hydroxybutyryl-CoA dehydratase: TO66_23990.
- (2S)-Ethylmalonyl-CoA <=> (2R)-Ethylmalonyl-CoA (R09979, EC 5.1.99.1). Catalysed by methylmalonyl-CoA/ethylmalonyl-CoA epimerase: TO66_13915.
- Pyruvate => Oxaloacetate. ATP + Pyruvate + HCO3- <=> ADP + Orthophosphate + Oxaloacetate (R00344, EC 6.4.1.1). Catalysed by pyruvate carboxylase subunit A: TO66_31260; pyruvate carboxylase subunit B: TO66_31255.
- alpha-D-Glucose => alpha-D-Glucose 6-phosphate. ATP + alpha-D-Glucose <=> ADP + alpha-D-Glucose 6-phosphate (R01786, EC 2.7.1.2). Catalysed by glucokinase: TO66_24090.
- Hydrogen peroxide => Oxygen. 2 Hydrogen peroxide <=> Oxygen + 2 H2O (R00009, EC 1.11.1.6). Catalysed by catalase: katE (TO66_00360), TO66_20460, TO66_27230, TO66_27775, TO66_28015.
- Acetyl phosphate <=> Acetyl-CoA. Acetyl-CoA + Orthophosphate <=> CoA + Acetyl phosphate (R00230, EC 2.3.1.8). Catalysed by phosphate acetyltransferase: TO66_04810.
- Acetate => Acetyl-CoA. ATP + Acetate + CoA <=> AMP + Diphosphate + Acetyl-CoA (R00235, EC 6.2.1.1). Catalysed by acetyl-CoA synthetase: TO66_14960, TO66_23615, TO66_26785.
- 10-Formyltetrahydrofolate => 5,10-Methenyltetrahydrofolate. 5,10-Methenyltetrahydrofolate + H2O <=> 10-Formyltetrahydrofolate + H+ (R01655, EC 3.5.4.9). Catalysed by methylenetetrahydrofolate dehydrogenase (NADP+) / methenyltetrahydrofolate cyclohydrolase: TO66_20640.
- 5,10-Methenyltetrahydrofolate => 5,10-Methylenetetrahydrofolate. 5,10-Methylenetetrahydrofolate + NADP+ <=> 5,10-Methenyltetrahydrofolate + NADPH (R01220, EC 1.5.1.5). Catalysed by methylenetetrahydrofolate dehydrogenase (NADP+) / methenyltetrahydrofolate cyclohydrolase: TO66_20640.
- 5,10-Methylenetetrahydrofolate => 5-Methyltetrahydrofolate. 5-Methyltetrahydrofolate + NAD+ <=> 5,10-Methylenetetrahydrofolate + NADH + H+ (R07168, EC 1.5.1.54). Catalysed by methylenetetrahydrofolate reductase (NADH): TO66_18315, TO66_29330.
- Propanoyl-CoA => Propenoyl-CoA. Electron-transferring flavoprotein + Propanoyl-CoA <=> Reduced electron-transferring flavoprotein + Propenoyl-CoA (R04432, EC 1.3.8.1). Catalysed by butyryl-CoA dehydrogenase: TO66_14975.
- 3-Oxopropanoate => Acetyl-CoA. 3-Oxopropanoate + CoA + NAD+ <=> Acetyl-CoA + CO2 + NADH + H+ (R00705, EC 1.2.1.18, 1.2.1.27). Catalysed by malonate-semialdehyde dehydrogenase (acetylating) / methylmalonate-semialdehyde dehydrogenase: TO66_03515, TO66_03605, TO66_12600.
- 3-Oxopropanoate => Acetyl-CoA. 3-Oxopropanoate + CoA + NADP+ <=> Acetyl-CoA + CO2 + NADPH + H+ (R00706, EC 1.2.1.18). Catalysed by malonate-semialdehyde dehydrogenase (acetylating) / methylmalonate-semialdehyde dehydrogenase: TO66_03515, TO66_03605, TO66_12600.
- 2-Dehydro-3-deoxy-D-gluconate => 2-Dehydro-3-deoxy-6-phospho-D-gluconate. ATP + 2-Dehydro-3-deoxy-D-gluconate <=> ADP + 2-Dehydro-3-deoxy-6-phospho-D-gluconate (R01541, EC 2.7.1.45). Catalysed by 2-dehydro-3-deoxygluconokinase: TO66_19105.
- Oxaloacetate => Phosphoenolpyruvate. ATP + Oxaloacetate <=> ADP + Phosphoenolpyruvate + CO2 (R00341, EC 4.1.1.49). Catalysed by phosphoenolpyruvate carboxykinase (ATP): TO66_01470.
- (S)-Malate <=> Pyruvate + CO2. (S)-Malate + NADP+ <=> Pyruvate + CO2 + NADPH + H+ (R00216, EC 1.1.1.40). Catalysed by malate dehydrogenase (oxaloacetate-decarboxylating)(NADP+): TO66_02160.
- D-Ribose 5-phosphate <=> 5-Phospho-alpha-D-ribose 1-diphosphate. ATP + D-Ribose 5-phosphate <=> AMP + 5-Phospho-alpha-D-ribose 1-diphosphate (R01049, EC 2.7.6.1). Catalysed by ribose-phosphate pyrophosphokinase: TO66_26175.
- Pyruvate => Acetyl-CoA. Pyruvate + CoA + NAD+ <=> Acetyl-CoA + CO2 + NADH + H+ (R00209, EC 1.2.1.104). Catalysed by pyruvate dehydrogenase E1 component: aceE (TO66_02430); dihydrolipoyl dehydrogenase: TO66_08560, TO66_12325, TO66_31455; pyruvate dehydrogenase E2 component (dihydrolipoyllysine-residue acetyltransferase): TO66_02425.
- Crotonoyl-CoA => Butanoyl-CoA. Butanoyl-CoA + NAD+ <=> Crotonoyl-CoA + NADH + H+ (R01171, EC 1.3.1.44). Catalysed by enoyl-[acyl-carrier protein] reductase / trans-2-enoyl-CoA reductase (NAD+): TO66_13430.
- Butanoyl-CoA => Crotonoyl-CoA. Butanoyl-CoA + FAD <=> FADH2 + Crotonoyl-CoA (R01175, EC 1.3.8.1). Catalysed by butyryl-CoA dehydrogenase: TO66_14975.
- (S)-3-Hydroxybutanoyl-CoA <=> Acetoacetyl-CoA. (S)-3-Hydroxybutanoyl-CoA + NADP+ <=> Acetoacetyl-CoA + NADPH + H+ (R01976, EC 1.1.1.157). Catalysed by 3-hydroxybutyryl-CoA dehydrogenase: TO66_01855, TO66_11135, TO66_14690.
- D-Glyceraldehyde 3-phosphate => 3-Phospho-D-glycerate. D-Glyceraldehyde 3-phosphate + NADP+ + H2O <=> 3-Phospho-D-glycerate + NADPH + H+ (R01058, EC 1.2.1.9). Catalysed by glyceraldehyde-3-phosphate dehydrogenase (NADP+): TO66_19545.
- 2-Oxoglutarate => Succinyl-CoA. 2-Oxoglutarate + CoA + NAD+ <=> Succinyl-CoA + CO2 + NADH + H+ (R08549, EC 1.2.1.105). Catalysed by 2-oxoglutarate dehydrogenase E1 component: TO66_08550; dihydrolipoyl dehydrogenase: TO66_08560, TO66_12325, TO66_31455; 2-oxoglutarate dehydrogenase E2 component (dihydrolipoamide succinyltransferase): TO66_08555.
- alpha-D-Glucose 6-phosphate <=> beta-D-Fructose 6-phosphate (R02740, EC 5.3.1.9). Catalysed by glucose-6-phosphate isomerase: TO66_26780.
- L-Serine => Ammonia + Pyruvate. L-Serine <=> Pyruvate + Ammonia (R00220, EC 4.3.1.17, 4.3.1.19). Catalysed by L-serine dehydratase: TO66_05015, TO66_24190, TO66_29140; threonine dehydratase: TO66_29820; L-serine/L-threonine ammonia-lyase: TO66_13545.
- Ammonia => Carbamoyl phosphate. ATP + Ammonia + HCO3- <=> ADP + Carbamoyl phosphate + H2O (R00150, EC 2.7.2.2). Catalysed by carbamate kinase: TO66_24165.
- Formate => CO2. Formate + NAD+ <=> H+ + CO2 + NADH (R00519, EC 1.17.1.9). Catalysed by formate dehydrogenase major subunit: TO66_13745; formate dehydrogenase iron-sulfur subunit: TO66_13750; formate dehydrogenase subunit delta: TO66_13740; formate dehydrogenase subunit gamma: TO66_13755.
- D-Gluconic acid => 6-Phospho-D-gluconate. ATP + D-Gluconic acid <=> ADP + 6-Phospho-D-gluconate (R01737, EC 2.7.1.12). Catalysed by gluconokinase: TO66_23845.
- Formaldehyde => Formate. S-Formylglutathione + H2O <=> Formate + Glutathione (R00527, EC 3.1.2.12). Catalysed by S-formylglutathione hydrolase: TO66_06020.
- Formaldehyde => Formate. Formaldehyde + NAD+ + H2O <=> Formate + NADH + H+ (R00604, EC 1.2.1.46). Catalysed by glutathione-independent formaldehyde dehydrogenase: TO66_28975.
- Formaldehyde => Formate. S-(Hydroxymethyl)glutathione + NAD+ <=> S-Formylglutathione + NADH + H+ (R06983, EC 1.1.1.284). Catalysed by S-(hydroxymethyl)glutathione dehydrogenase / alcohol dehydrogenase: TO66_06015.
- Formaldehyde => 5,10-Methylenetetrahydromethanopterin. 5,6,7,8-Tetrahydromethanopterin + Formaldehyde <=> 5,10-Methylenetetrahydromethanopterin + H2O (R08058, EC 4.2.1.147). Catalysed by 5,6,7,8-tetrahydromethanopterin hydro-lyase: TO66_12085.
- Links beta-D-Glucose and D-Glucono-1,5-lactone. beta-D-Glucose + NAD+ <=> D-Glucono-1,5-lactone + NADH + H+ (R01520, EC 1.1.1.47). Catalysed by glucose 1-dehydrogenase: TO66_21480.
- Links beta-D-Glucose and D-Glucono-1,5-lactone. beta-D-Glucose + NADP+ <=> D-Glucono-1,5-lactone + NADPH + H+ (R01521, EC 1.1.1.47). Catalysed by glucose 1-dehydrogenase: TO66_21480.

This pathway is Carbon metabolism - Pseudomonas sp. MRSN12121.
KEGG pathway psem01200
Class: Pathway map

Carbon metabolism is the most basic aspect of life. This map presents an overall view of central carbon metabolism, where the number of carbons is shown for each compound denoted by a circle, excluding a cofactor (CoA, CoM, THF, or THMPT) that is replaced by an asterisk. The map contains carbon utilization pathways of glycolysis (map00010), pentose phosphate pathway (map00030), and citrate cycle (map00020), and six known carbon fixation pathways (map00710 and map00720) as well as some pathways of methane metabolism (map00680). The six carbon fixation pathways are: (1) reductive pentose phosphate cycle (Calvin cycle) in plants and cyanobacteria that perform oxygenic photosynthesis, (2) reductive citrate cycle in photosynthetic green sulfur bacteria and some chemolithoautotrophs, (3) 3-hydroxypropionate bi-cycle in photosynthetic green nonsulfur bacteria, two variants of 4-hydroxybutyrate pathways in Crenarchaeota called (4) hydroxypropionate-hydroxybutyrate cycle and (5) dicarboxylate-hydroxybutyrate cycle, and (6) reductive acetyl-CoA pathway in methanogenic bacteria.

## Modules complete in this genome
- Serine biosynthesis, glycerate-3P => serine (M00020)
- Cysteine biosynthesis, serine => cysteine (M00021)
- Citrate cycle, first carbon oxidation, oxaloacetate => 2-oxoglutarate (M00010)
- Citrate cycle, second carbon oxidation, 2-oxoglutarate => oxaloacetate (M00011)
- Glycolysis, core module involving three-carbon compounds (M00002)
- Pentose phosphate pathway (Pentose phosphate cycle) (M00004)
- PRPP biosynthesis, ribose-5P => PRPP (M00005)
- Pentose phosphate pathway, oxidative phase, glucose-6P => ribulose-5P (M00006)
- Pentose phosphate pathway, non-oxidative phase, fructose-6P => ribose-5P (M00007)
- Entner-Doudoroff pathway, glucose-6P => glyceraldehyde-3P + pyruvate (M00008)
- Citrate cycle (TCA cycle, Krebs cycle) (M00009)
- Glycine cleavage system (M00621)
- Pyruvate oxidation, pyruvate => acetyl-CoA (M00307)
- Methylcitrate cycle (M00982)
